One subsystem of kegg_model (ArnaudBelcour/kegg2bipartitegraph), a genome-scale metabolic model of an organism or community that the file does not name: 73 reactions and 84 genes.

reaction | equation | compartment | EC | gene rule | PMID
L-threo-tetrahydrobiopterin:NADP+ oxidoreductase | L-threo-Tetrahydrobiopterin + 2 NADP+ => 6-Pyruvoyltetrahydropterin + 2 NADPH + 2 H+ | cytosol | - | K17745 | -
7-aminomethyl-7-carbaguanine:NADP+ oxidoreductase | 7-Aminomethyl-7-carbaguanine + 2 NADP+ => 7-Cyano-7-carbaguanine + 2 NADPH + 2 H+ | cytosol | - | K06879 or K09457 | -
5,6,7,8-tetrahydromonapterin:NADP+ oxidoreductase | 5,6,7,8-Tetrahydromonapterin + NADP+ => 7,8-Dihydromonapterin + NADPH + H+ | cytosol | - | K13938 | -
GTP 8,9-hydrolase | GTP + H2O => Formamidopyrimidine nucleoside triphosphate | cytosol | - | K01495 or K09007 or K22391 | -
formamidopyrimidine nucleoside triphosphate amidohydrolase | Formamidopyrimidine nucleoside triphosphate + H2O => 2,5-Diaminopyrimidine nucleoside triphosphate + Formate | cytosol | - | K01495 or K09007 or K22391 | -
2,5-diaminopyrimidine nucleoside triphosphate mutase | 2,5-Diaminopyrimidine nucleoside triphosphate => 2,5-Diamino-6-(5'-triphosphoryl-3',4'-trihydroxy-2'-oxopentyl)-amino-4-oxopyrimidine | cytosol | - | K01495 or K09007 or K22391 | -
7,8-dihydroneopterin 3'-triphosphate acetaldehyde-lyase (6-carboxy-5,6,7,8-tetrahydropterin and triphosphate-forming) | 7,8-Dihydroneopterin 3'-triphosphate + H2O => 6-Carboxy-5,6,7,8-tetrahydropterin + Acetaldehyde + Triphosphate | cytosol | - | K01737 | -
6-carboxy-5,6,7,8-tetrahydropterin ammonia-lyase | 6-Carboxy-5,6,7,8-tetrahydropterin => 7-Carboxy-7-carbaguanine + Ammonia | cytosol | - | K10026 | -
7-carboxy-7-carbaguanine:ammonia ligase (AMP-forming) | 2 ATP + Ammonia + 7-Carboxy-7-carbaguanine => 2 AMP + 2 Diphosphate + 7-Cyano-7-carbaguanine | cytosol | - | K06920 | -
GTP 7,8-8,9-dihydrolase (cyclizing, formate-releasing, diphosphate-releasing) | GTP + H2O => 7,8-Dihydroneopterin 2',3'-cyclic phosphate + Formate + Diphosphate | cytosol | - | K17488 | -
7,8-dihydroneopterin 2',3'-cyclic phosphate 2'-phosphodiesterase | 7,8-Dihydroneopterin 2',3'-cyclic phosphate + H2O => 7,8-Dihydroneopterin 2'-phosphate | cytosol | - | K17487 | -
7,8-dihydroneopterin 2',3'-cyclic phosphate 3'-phosphodiesterase | 7,8-Dihydroneopterin 2',3'-cyclic phosphate + H2O => Dihydroneopterin phosphate | cytosol | - | K17487 | -
7,8-dihydroneopterin-3'-phosphate glycolaldehyde-phosphate-lyase [6-(hydroxymethyl)-7,8-dihydropterin-forming] | Dihydroneopterin phosphate => 6-(Hydroxymethyl)-7,8-dihydropterin + Glycolaldehyde phosphate | cytosol | - | K22102 | -
ATP:6-hydroxymethyl-7,8-dihydropterin 6'-diphosphotransferase | ATP + 6-(Hydroxymethyl)-7,8-dihydropterin => AMP + 6-Hydroxymethyl-7,8-dihydropterin diphosphate | cytosol | - | K00950 or K07142 or K13939 or K13940 or K13941 | -
(7,8-dihydropterin-6-yl)methyl diphosphate:4-aminobenzoate 2-amino-4-hydroxy-7,8-dihydropteridine-6-methenyltransferase | 6-Hydroxymethyl-7,8-dihydropterin diphosphate + 4-Aminobenzoate => Diphosphate + Dihydropteroate | cytosol | - | K00796 or K13939 or K13941 or K18824 or K18825 or K18974 or K24102 | -
7,8-dihydropteroate:L-glutamate ligase (ADP-forming) | ATP + Dihydropteroate + L-Glutamate => ADP + Orthophosphate + Dihydrofolate | cytosol | - | K01930 or K11754 or K20457 or K22099 or K24102 | -
dihydrofolate:NAD+ oxidoreductase | Dihydrofolate + NAD+ => Folate + NADH + H+ | cytosol | - | K00287 or K13998 or K18589 or K18590 or K18591 or K19643 or K19644 | -
dihydrofolate:NADP+ oxidoreductase | Dihydrofolate + NADP+ => Folate + NADPH + H+ | cytosol | - | K00287 or K13998 or K18589 or K18590 or K18591 or K19643 or K19644 | -
(7,8-dihydropterin-6-yl)methyl-diphosphate:4-(beta-D-ribofuranosyl)aniline-5'-phosphate 6-hydroxymethyl-7,8-dihydropterintransferase | 6-Hydroxymethyl-7,8-dihydropterin diphosphate + 4-(beta-D-Ribofuranosyl)aniline 5'-phosphate => N-[(7,8-Dihydropterin-6-yl)methyl]-4-(beta-D-ribofuranosyl)aniline 5'-phosphate + Diphosphate | cytosol | - | K06897 | -
6-(hydroxymethyl)-7,8-dihydropterin:4-aminobenzoate 2-amino-4-hydroxydihydropteridine-6-methenyltransferase | 6-(Hydroxymethyl)-7,8-dihydropterin + 4-Aminobenzoate => Dihydropteroate + H2O | cytosol | - | K00796 or K13939 or K13941 or K18824 or K18825 or K18974 or K24102 | -
5-phospho-alpha-D-ribose-1-diphosphate:4-hydroxybenzoate 5-phospho-beta-D-ribofuranosyltransferase (decarboxylating) | 5-Phospho-alpha-D-ribose 1-diphosphate + 4-Hydroxybenzoate => 4-(beta-D-Ribofuranosyl)phenol 5'-phosphate + CO2 + Diphosphate | cytosol | - | K06984 | -
2-amino-4-hydroxy-6-(erythro-1,2,3-trihydroxypropyl) dihydropteridine triphosphate lyase | 7,8-Dihydroneopterin 3'-triphosphate => 6-Pyruvoyltetrahydropterin + Triphosphate | cytosol | - | K01737 or K22101 | -
7,8-dihydroneopterin 3'-triphosphate 2'-epimerase | 7,8-Dihydroneopterin 3'-triphosphate => 7,8-Dihydromonapterin 3'-triphosphate | cytosol | - | K07589 | -
pyrimidodiazepine:glutathione-disulfide oxidoreductase (ring-opening, cyclizing) | Pyrimidodiazepine + Glutathione disulfide + H2O => 6-Pyruvoyltetrahydropterin + 2 Glutathione | cytosol | - | K00310 | -
2-amino-4-hydroxy-6-(erythro-1,2,3-trihydroxypropyl) dihydropteridine triphosphate hydrolase | 7,8-Dihydroneopterin 3'-triphosphate + H2O => 2,5-Diamino-6-(5'-triphosphoryl-3',4'-trihydroxy-2'-oxopentyl)-amino-4-oxopyrimidine | cytosol | - | K01495 or K09007 or K22391 | -
7,8-dihydroneopterin 3'-triphosphate diphosphohydrolase | 7,8-Dihydroneopterin 3'-triphosphate + H2O => Dihydroneopterin phosphate + Diphosphate | cytosol | - | K08310 or K19965 | -
7,8-dihydroneopterin-3'-triphosphate glycolaldehyde-phosphate-lyase [6-(hydroxymethyl)-7,8-dihydropterin-forming] | 7,8-Dihydroneopterin 3'-triphosphate => 6-(Hydroxymethyl)-7,8-dihydropterin + Glycolaldehyde triphosphate | cytosol | - | K22101 | -
5,6,7,8-tetrahydromethanopterin 5,6-oxidoreductase | 5,6,7,8-Tetrahydromethanopterin + NADP+ => 7,8-Dihydromethanopterin + H+ + NADPH | cytosol | - | K17364 | -
chorismate:L-glutamine aminotransferase (2-amino-4-deoxychorismate-forming) | Chorismate + 2 L-Glutamine + H2O => 4-Amino-4-deoxychorismate + 2 L-Glutamate + Ammonia | cytosol | - | K25575 or K25578 | -
tetrahydromethanopterin:alpha-L-glutamate ligase (ADP-forming) | ATP + 5,6,7,8-Tetrahydromethanopterin + L-Glutamate => ADP + Orthophosphate + Tetrahydrosarcinapterin | cytosol | - | K15740 | -
tetrahydrofolate:L-glutamate gamma-ligase (ADP-forming) | ATP + Tetrahydrofolate + L-Glutamate => ADP + Orthophosphate + THF-L-glutamate | cytosol | - | K01930 or K11754 or K22099 | -
tetrahydropteroyl-gamma-polyglutamate:L-glutamate gamma-ligase (ADP-forming) | ATP + THF-polyglutamate + L-Glutamate => ADP + Orthophosphate + THF-polyglutamate | cytosol | - | K01930 or K11754 or K22099 | -
tetrahydropteroyl-poly-gamma-glutamate gamma-glutamylhydrolase | THF-polyglutamate + H2O => Tetrahydrofolate + L-Glutamate | cytosol | - | K01307 | -
5,6,7,8-tetrahydrofolate:NADP+ oxidoreductase | Tetrahydrofolate + NADP+ => Dihydrofolate + NADPH + H+ | cytosol | - | K00287 or K13938 or K13998 or K18589 or K18590 or K18591 or K19643 or K19644 or K19645 | -
5,6,7,8-tetrahydrofolate:NADP+ oxidoreductase | Tetrahydrofolate + 2 NADP+ => Folate + 2 NADPH + 2 H+ | cytosol | - | K00287 or K13998 or K18589 or K18590 or K18591 or K19643 or K19644 | -
5,6,7,8-tetrahydrofolate:NAD+ oxidoreductase | Tetrahydrofolate + 2 NAD+ => Folate + 2 NADH + 2 H+ | cytosol | - | K00287 or K13998 or K18589 or K18590 or K18591 or K19643 or K19644 | -
5,6,7,8-tetrahydrofolate:NAD+ oxidoreductase | Tetrahydrofolate + NAD+ => Dihydrofolate + NADH + H+ | cytosol | - | K00287 or K13938 or K13998 or K18589 or K18590 or K18591 or K19643 or K19644 or K19645 | -
4-amino-4-deoxychorismate pyruvate-lyase | 4-Amino-4-deoxychorismate => 4-Aminobenzoate + Pyruvate | cytosol | - | K02619 or K03342 or K18482 | -
GTP 7,8-8,9-dihydrolase (diphosphate-forming) | GTP + 4 H2O => Formate + 2,5-Diamino-6-(5-phospho-D-ribosylamino)pyrimidin-4(3H)-one + 2 Orthophosphate | cytosol | - | K01497 or K14652 | -
2,5-diamino-6-(5-phospho-D-ribosylamino)pyrimidin-4(3H)-one cyclohydrolase | 2,5-Diamino-6-(5-phospho-D-ribosylamino)pyrimidin-4(3H)-one => Dihydroneopterin phosphate + H2O | cytosol | - | K22100 | -
chorismate:L-glutamine aminotransferase | Chorismate + L-Glutamine => 4-Amino-4-deoxychorismate + L-Glutamate | cytosol | - | K01664 or K01665 or K03342 or K13950 | -
7,8-dihydroneopterin-3'-triphosphate phosphohydrolase (alkaline optimum) | 7,8-Dihydroneopterin 3'-triphosphate + 3 H2O => 7,8-Dihydroneopterin + 3 Orthophosphate | cytosol | - | K01077 or K01113 | -
7,8-dihydroneopterin:oxygen oxidoreductase | 7,8-Dihydroneopterin + Oxygen => 7,8-Dihydroxanthopterin + Formate + Glycolaldehyde | cytosol | - | K01633 | -
Dihydroneopterin monophosphate dephosphorylase | 7,8-Dihydroneopterin + Orthophosphate => Dihydroneopterin phosphate + H2O | cytosol | - | - | -
7,8-dihydroneopterin glycolaldehyde-lyase [6-(hydroxymethyl)-7,8-dihydropterin-forming] | 7,8-Dihydroneopterin => Glycolaldehyde + 6-(Hydroxymethyl)-7,8-dihydropterin | cytosol | - | K01633 or K09739 or K13939 or K13940 | -
rxn06746 | 7,8-Dihydroneopterin + Acceptor => Neopterin + Reduced acceptor | cytosol | - | - | -
L-cysteine:molybdenum cofactor sulfurtransferase | Molybdoenzyme molybdenum cofactor + L-Cysteine + Reduced acceptor + H+ => Thio-molybdenum cofactor + L-Alanine + H2O + Acceptor | cytosol | - | K15631 | -
5,6,7,8-tetrahydromethanopterin:acceptor 5,6-oxidoreductase | 5,6,7,8-Tetrahydromethanopterin + Acceptor => 7,8-Dihydromethanopterin + Reduced acceptor | cytosol | - | K18853 | -
GTP 3',8-cyclase [(8S)-3',8-cyclo-7,8-dihydroguanosine 5'-triphosphate-forming] | GTP + S-Adenosyl-L-methionine + Reduced acceptor => (8S)-3',8-Cyclo-7,8-dihydroguanosine 5'-triphosphate + 5'-Deoxyadenosine + L-Methionine + Acceptor | cytosol | - | K03639 or K20967 | -
(8S)-3',8-cyclo-7,8-dihydroguanosine 5'-triphosphate lyase (cyclic pyranopterin phosphate-forming) | (8S)-3',8-Cyclo-7,8-dihydroguanosine 5'-triphosphate + H2O => Precursor Z + Diphosphate | cytosol | - | K03637 or K20967 | -
thiocarboxylated molybdopterin synthase:cyclic pyranopterin phosphate sulfurtransferase | Precursor Z + 2 Thiocarboxy-[sulfur-carrier protein] => Molybdopterin + 2 Sulfur-carrier protein | cytosol | - | K03635 or K21142 | -
ATP:molybdopterin adenylyltransferase | ATP + Molybdopterin => Diphosphate + Adenylated molybdopterin | cytosol | - | K03638 or K03831 or K15376 | -
adenylyl-molybdopterin:molybdate molybdate transferase (AMP-forming) | Adenylated molybdopterin + Molybdate => Molybdoenzyme molybdenum cofactor + AMP + H2O | cytosol | - | K03750 or K15376 | -
GTP:molybdenum cofactor guanylyltransferase | Molybdoenzyme molybdenum cofactor + GTP => Guanylyl molybdenum cofactor + Diphosphate | cytosol | - | K03752 or K13818 | -
CTP:molybdenum cofactor cytidylyltransferase | Molybdoenzyme molybdenum cofactor + CTP => Cytidylyl molybdenum cofactor + Diphosphate | cytosol | - | K07141 | -
7,8-dihydroneopterin 2'-epimerase | 7,8-Dihydroneopterin => 7,8-Dihydromonapterin | cytosol | - | K01633 | -
tetrahydrobiopterin:NADP+ oxidoreductase (7,8-dihydrobiopterin-forming) | Tetrahydrobiopterin + NADP+ => 7,8-Dihydrobiopterin + NADPH + H+ | cytosol | - | K00287 or K03793 | -
7,8-dihydrobiopterin:NADP+ oxidoreductase | 7,8-Dihydrobiopterin + NADP+ => Sepiapterin + NADPH + H+ | cytosol | - | K00072 or K00079 | -
7,8-dihydrobiopterin:NADP+ oxidoreductase | 7,8-Dihydrobiopterin + NADP+ => Biopterin + NADPH + H+ | cytosol | - | K03793 | -
5,6,7,8-tetrahydrobiopterin:NADP+ oxidoreductase | Dihydrobiopterin + NADPH + H+ => Tetrahydrobiopterin + NADP+ | cytosol | - | K00357 | -
5,6,7,8-tetrahydrobiopterin:NADP+ oxidoreductase | Tetrahydrobiopterin + 2 NADP+ => Biopterin + 2 NADPH + 2 H+ | cytosol | - | K03793 | -
L-phenylalanine,tetrahydrobiopterin:oxygen oxidoreductase(4-hydroxylating) | L-Phenylalanine + Tetrahydrobiopterin + Oxygen => L-Tyrosine + 4a-Hydroxytetrahydrobiopterin | cytosol | - | K00500 | -
L-tyrosine,tetrahydrobiopterin:oxygen oxidoreductase(3-hydroxylating) | L-Tyrosine + Tetrahydrobiopterin + Oxygen => 3,4-Dihydroxy-L-phenylalanine + 4a-Hydroxytetrahydrobiopterin | cytosol | - | K00501 | -
4a-hydroxytetrahydrobiopterin hydro-lyase | 4a-Hydroxytetrahydrobiopterin => Dihydrobiopterin + H2O | cytosol | - | K01724 | -
5,6,7,8-tetrahydrobiopterin:NAD+ oxidoreductase | Dihydrobiopterin + NADH + H+ => Tetrahydrobiopterin + NAD+ | cytosol | - | K00357 | -
tetrahydrobiopterin:NADP+ oxidoreductase (6-pyruvoyltetrahydropterin-forming) | Tetrahydrobiopterin + 2 NADP+ => 6-Pyruvoyltetrahydropterin + 2 NADPH + 2 H+ | cytosol | - | K00072 | -
L-tryptophan,tetrahydrobiopterin:oxygen oxidoreductase(5-hydroxylating) | L-Tryptophan + Tetrahydrobiopterin + Oxygen => 5-Hydroxy-L-tryptophan + 4a-Hydroxytetrahydrobiopterin | cytosol | - | K00502 | -
tetrahydrobiopterin:NADP+ oxidoreductase | Tetrahydrobiopterin + NADP+ => 6-Lactoyl-5,6,7,8-tetrahydropterin + NADPH + H+ | cytosol | - | K00072 | -
6-lactoyl-5,6,7,8-tetrahydropterin:NADP+ 2'-oxidoreductase | 6-Lactoyl-5,6,7,8-tetrahydropterin + NADP+ => 6-Pyruvoyltetrahydropterin + NADPH + H+ | cytosol | - | K00011 or K00079 | -
R11766 | 6-Lactoyl-5,6,7,8-tetrahydropterin => Sepiapterin | cytosol | - | - | -
tetrahydrobiopterin:NADP+ oxidoreductase [6-(1'-hydroxy-2'-oxopropyl)-tetrahydropterin-forming] | Tetrahydrobiopterin + NADP+ => 6-(1'-Hydroxy-2'-oxopropyl)-tetrahydropterin + NADPH + H+ | cytosol | - | K00011 | -
6-(1'-hydroxy-2'-oxopropyl)-tetrahydropterin:NADP+ oxidoreductase | 6-(1'-Hydroxy-2'-oxopropyl)-tetrahydropterin + NADP+ => 6-Pyruvoyltetrahydropterin + NADPH + H+ | cytosol | - | K00072 or K04119 | -
R11767 | Dihydrobiopterin => 7,8-Dihydrobiopterin | cytosol | - | - | -

Subsystem: Folate biosynthesis